One subsystem of Generic genome-scale metabolic model of Homo sapiens (jyryu3161/troppo), a genome-scale metabolic model of Homo sapiens: 35 reactions and 33 genes.

- prostaglandin H2 → prostaglandin I2 in the endoplasmic reticulum. HMR_1308 (EC 5.3.99.4), encoded by PTGIS. PMID 15115769.
- 6-oxo-prostaglandin F1alpha ⇌ H2O + prostaglandin I2 in the endoplasmic reticulum. HMR_1310, no gene assigned. PMID 10534257.
- prostaglandin H2 → thromboxane A2 in the endoplasmic reticulum. HMR_1313 (EC 5.3.99.5), encoded by TBXAS1. PMID 7925341, 11465543.
- H2O + thromboxane A2 ⇌ thromboxane B2 in the endoplasmic reticulum. HMR 1315, no gene assigned.
- 11-dehydro-thromboxane B2 + H+ + NADH ⇌ NAD+ + thromboxane B2 in the cytosol. HMR 1317, no gene assigned.
- 6-oxo-prostaglandin F1alpha ⇌ H2O + prostaglandin I2 in the cytosol. HMR 1318, no gene assigned.
- 6-oxo-prostaglandin F1alpha + 2 H+ + 2 NADH ⇌ H2O + 2 NAD+ + prostaglandin F1alpha in the cytosol. HMR_1320, no gene assigned.
- prostaglandin A2 ⇌ prostaglandin C2 in the cytosol. HMR_1322 (EC 5.3.-.-), no gene assigned. PMID 234423.
- prostaglandin B2 ⇌ prostaglandin C2 in the cytosol. HMR_1323 (EC 5.3.3.9), no gene assigned. PMID 234423.
- H2O + prostaglandin B2 ⇌ prostaglandin E2 in the cytosol. HMR_1324, no gene assigned. PMID 11447235.
- H2O + prostaglandin-PGE2-3-glyceryl ester ⇌ glycerol + H+ + prostaglandin E2 in the cytosol. HMR_1343 (EC 3.1.-.-), no gene assigned. PMID 11447235.
- 15-keto-prostaglandin F2alpha + H+ + NADH ⇌ NAD+ + prostaglandin F2alpha in the cytosol. HMR_1328, no gene assigned.
- NAD+ + prostaglandin F2alpha → H+ + NADH + prostaglandin H2 in the cytosol. HMR 1325 (EC 1.1.1.188), encoded by AKR1C3.
- prostaglandin H2 → prostaglandin E2 in the cytosol. HMR_1312 (EC 5.3.99.3), encoded by PTGES3 or PTGES2 or PTGES. PMID 10922363.
- prostaglandin H2 → prostaglandin D2 in the cytosol. HMR_1330 (EC 5.3.99.2), encoded by PTGDS or HPGDS.
- H+ + NADPH + prostaglandin D2 ⇌ NADP+ + prostaglandin F2alpha in the cytosol. (5Z, 13E)- (15S)-9Alpha, 11Alpha, 15-Trihydroxyprosta-5, 13-Dienoate:NADP+ 11-Oxidoreductase (EC 1.1.1.188), encoded by AKR1C3.
- NADP+ + prostaglandin F2alpha → H+ + NADPH + prostaglandin H2 in the cytosol. HMR_1326 (EC 1.1.1.188), encoded by AKR1C3. PMID 12543809, 7948008.
- 12(S)-HHT + H+ + malonic-dialdehyde ⇌ prostaglandin H2 in the cytosol. HMR_1339 (EC 5.3.99.5), encoded by TBXAS1. PMID 6812567, 6440597, 11097184, 6440597.
- NADP+ + prostaglandin F2alpha → H+ + NADPH + prostaglandin E2 in the cytosol. HMR_1327 (EC 1.1.1.184, 1.1.1.189), encoded by DHRS4 or CBR1 or CBR3 or AKR1C3.
- H2O + prostaglandin J2 ⇌ prostaglandin D2 in the cytosol. HMR 1332, no gene assigned. PMID 9755286, 10200320, 10200320, 11786541, 8521498, 8521498, 11786541.
- H2O + prostaglandin J2 ⇌ prostaglandin D2 in the endoplasmic reticulum. HMR_1333, no gene assigned. PMID 9755286, 10200320, 10200320, 11786541, 8521498, 8521498, 11786541.
- delta-12-prostaglandin J2 + H2O ⇌ prostaglandin D2 in the endoplasmic reticulum. HMR_1335, no gene assigned. PMID 9755286.
- GSH + prostaglandin A2 ⇌ S-(PGA2)-glutathione in the cytosol. HMR_1370 (EC 2.5.1.18), encoded by MGST1 or GSTO2 or GSTP1 or MGST2 or GSTT2 or GSTZ1 or GSTT2B or GSTM1 or GSTM5 or GSTM3 or MGST3 or PTGES or GSTO1 or HPGDS or GSTM4 or GSTA4 or GSTA3 or GSTA5 or GSTK1 or GSTM2 or GSTA1 or GSTA2. PMID 9755286.
- 15-deoxy-prostaglandin J2 + H2O ⇌ prostaglandin J2 in the cytosol. HMR_1375, no gene assigned. PMID 10200320, 8521498, 11786541.
- GSH + prostaglandin J2 ⇌ S-(PGJ2)-glutathione in the cytosol. HMR_1367 (EC 1.1.1.188, 2.5.1.18), encoded by MGST1 or GSTO2 or GSTP1 or MGST2 or GSTT2 or GSTZ1 or GSTT2B or GSTM1 or GSTM5 or GSTM3 or MGST3 or PTGES or GSTO1 or HPGDS or GSTM4 or GSTA4 or GSTA3 or GSTA5 or AKR1C3 or GSTK1 or GSTM2 or GSTA1 or GSTA2. PMID 9755286, 9755286.
- delta-12-prostaglandin J2 ⇌ prostaglandin J2 in the cytosol. HMR 1373, no gene assigned.
- 15-deoxy-prostaglandin J2 + H2O ⇌ delta-12-prostaglandin J2 in the cytosol. HMR_1376, no gene assigned. PMID 11786541, 8521498, 11786541, 8521498.
- delta-12-prostaglandin J2 + GSH ⇌ S-(9-deoxy-delta9,12-PGD2)-glutathione in the cytosol. HMR_1379 (EC 2.5.1.18), encoded by MGST1 or GSTO2 or GSTP1 or MGST2 or GSTT2 or GSTZ1 or GSTT2B or GSTM1 or GSTM5 or GSTM3 or MGST3 or PTGES or GSTO1 or HPGDS or GSTM4 or GSTA4 or GSTA3 or GSTA5 or GSTK1 or GSTM2 or GSTA1 or GSTA2. PMID 9755286.
- H+ + NADPH + S-(9-deoxy-delta9,12-PGD2)-glutathione ⇌ NADP+ + S-(11-OH-9-deoxy-delta9,12-PGD2)-glutathione in the cytosol. HMR_1382 (EC 1.1.1.188), encoded by AKR1C3. PMID 9755286.
- 9-deoxy-delta12-PGD2 + GSH ⇌ S-(9-deoxy-delta12-PGD2)-glutathione in the cytosol. HMR_1384 (EC 2.5.1.18), encoded by MGST1 or GSTO2 or GSTP1 or MGST2 or GSTT2 or GSTZ1 or GSTT2B or GSTM1 or GSTM5 or GSTM3 or MGST3 or PTGES or GSTO1 or HPGDS or GSTM4 or GSTA4 or GSTA3 or GSTA5 or GSTK1 or GSTM2 or GSTA1 or GSTA2. PMID 9755286.
- H+ + NADPH + S-(9-deoxy-delta12-PGD2)-glutathione ⇌ NADP+ + S-(11-hydroxy-9-deoxy-delta12-PGD2)-glutathione in the cytosol. HMR_1387 (EC 1.1.1.188), encoded by AKR1C3. PMID 9755286.
- 15(S)-HETrE + H2O ⇌ 15-HpETrE + 2 H+ in the cytosol. HMR_1389, no gene assigned. PMID 10617998, 1329675.
- H2O + prostaglandin A1 ⇌ prostaglandin E1 in the cytosol. HMR_1395 (EC 4.2.1.-), encoded by RPP14 or SCARF2. PMID 234423.
- prostaglandin E1 ⇌ prostaglandin H1 in the cytosol. HMR_1394 (EC 5.3.99.3), encoded by PTGES3 or PTGES2 or PTGES. PMID 9732298, 9115911.
- GSH + prostaglandin A1 ⇌ S-(PGA1)-glutathione in the cytosol. HMR_1398 (EC 2.5.1.18), encoded by MGST1 or GSTO2 or GSTP1 or MGST2 or GSTT2 or GSTZ1 or GSTT2B or GSTM1 or GSTM5 or GSTM3 or MGST3 or PTGES or GSTO1 or HPGDS or GSTM4 or GSTA4 or GSTA3 or GSTA5 or GSTK1 or GSTM2 or GSTA1 or GSTA2. PMID 9755286.

Subsystem: Prostaglandin biosynthesis